De Novo Triacylglycerol Biosynthesis TG(20:3(8Z,11Z,14Z)/22:5(7Z,10Z,13Z,16Z,19Z)/20:4(8Z,11Z,14Z,17Z)) (PW162404)

Organism: Bos taurus
Category: Metabolic
Propagated by homology from PW036125

Summary:
A triglyceride (TG, triacylglycerol, TAG, or triacylglyceride) is an ester derived from glycerol and three fatty acids. Triglycerides are the main constituents of body fat in humans and other animals, as well as vegetable fat. They are also present in the blood to enable the bidirectional transference of adipose fat and blood glucose from the liver, and are a major component of human skin oils. (Wikipedia) De novo biosynthesis of triglycerides is also known as the phosphatidic acid pathway, and it is mainly associated with the liver and adipose tissue. All membrane-localized enzymes are coloured dark green in the image. First, dihydroxyacetone phosphate (or glycerone phosphate) from glycolysis is used by the cytosolic enzyme glycerol-3-phosphate dehydrogenase [NAD(+)] to synthesize sn-glycerol 3-phosphate. Second, the mitochondrial outer membrane enzyme glycerol-3-phosphate acyltransferase esterifies an acyl-group to the sn-1 position of sn-glycerol 3-phosphate to form 1-acyl-sn-glycerol 3-phosphate (lysophosphatidic acid or LPA). The next three steps are localized to the endoplasmic reticulum membrane. The enzyme 1-acyl-sn-glycerol-3-phosphate acyltransferase converts LPA into phosphatidic acid (1,2-diacyl-sn-glycerol 3-phosphate) by esterifying an acyl-group to the sn-2 position of the glycerol backbone. Next, magnesium-dependent phosphatidate phosphatase catalyzes the conversion of phosphatidic acid into diacylglycerol. Last, the enzyme diacylglycerol O-acyltransferase synthesizes triacylglycerol from diacylglycerol and a fatty acyl-CoA.

Reactions among these elements:
1. Dihydroxyacetone phosphate + NADH => Glycerol 3-phosphate + NAD; catalysed by Glycerol-3-phosphate dehydrogenase [NAD(+)], cytoplasmic (GPD1)
2. Dihomo-γ-Linolenoyl-CoA + Glycerol 3-phosphate => Coenzyme A + LysoPA(20:3(8Z,11Z,14Z)/0:0); catalysed by Glycerol-3-phosphate acyltransferase (GNPAT)
3. LysoPA(20:3(8Z,11Z,14Z)/0:0) + Clupanodonoyl-CoA => Coenzyme A + PA(20:3(8Z,11Z,14Z)/22:5(7Z,10Z,13Z,16Z,19Z)); catalysed by 1-Acyl-sn-glycerol-3-phosphate acyltransferase (AGPAT1)
4. PA(20:3(8Z,11Z,14Z)/22:5(7Z,10Z,13Z,16Z,19Z)) + Water => DG(20:3(8Z,11Z,14Z)/22:5(7Z,10Z,13Z,16Z,19Z)/0:0) + Phosphate; catalysed by Phosphatidate phosphatase
5. DG(20:3(8Z,11Z,14Z)/22:5(7Z,10Z,13Z,16Z,19Z)/0:0) + Eicosatetraenoyl-CoA => TG(20:3(8Z,11Z,14Z)/22:5(7Z,10Z,13Z,16Z,19Z)/20:4(8Z,11Z,14Z,17Z)) + Coenzyme A; catalysed by Diacylglycerol O-acyltransferase

Proteins:
Glycerol-3-phosphate dehydrogenase [NAD(+)], cytoplasmic (GPD1, Q5EA88)

Metabolites:
Clupanodonoyl-CoA; Coenzyme A; DG(20:3(8Z,11Z,14Z)/22:5(7Z,10Z,13Z,16Z,19Z)/0:0); Dihomo-γ-Linolenoyl-CoA; Dihydroxyacetone phosphate; Eicosatetraenoyl-CoA; Glycerol 3-phosphate; Hydrogen Ion; LysoPA(20:3(8Z,11Z,14Z)/0:0); NAD; NADH; PA(20:3(8Z,11Z,14Z)/22:5(7Z,10Z,13Z,16Z,19Z)); Phosphate; TG(20:3(8Z,11Z,14Z)/22:5(7Z,10Z,13Z,16Z,19Z)/20:4(8Z,11Z,14Z,17Z)); Water